One subsystem of KBase model GCF_001483865.1, a genome-scale metabolic model of Roseateles depolymerans: 3 reactions and 3 genes.
The model file names no subsystems; reactions are grouped by the subsystem or pathway that their identifiers have in BiGG, VMH, KEGG or MetaCyc, so a group may be only a fragment of its pathway.

1. Geranylgeranyl-diphosphate:geranylgeranyl-diphosphate geranylgeranyltransferase, EC 2.5.1.32, 2.5.1.99
   2 Geranylgeranyl diphosphate => PPi + H+ + Prephytoene diphosphate  (cytosol)
   Genes: RD2015_RS05095 and RD2015_RS07180 and RD2015_RS07185

2. prephytoene diphosphate:geranylgeranyl-diphosphate geranylgeranyltransferase, EC 2.5.1.32
   Prephytoene diphosphate => PPi + H+ + 15-cis-Phytoene  (cytosol)
   Genes: RD2015_RS05095 and RD2015_RS07180 and RD2015_RS07185

3. prephytoene diphosphate:geranylgeranyl-diphosphate geranylgeranyltransferase, EC 2.5.1.32
   Prephytoene diphosphate => PPi + H+ + Phytoene  (cytosol)
   Genes: RD2015_RS05095 and RD2015_RS07180 and RD2015_RS07185

Subsystem: Carotenoid biosynthesis